# Carbon metabolism - Vibrio cholerae O27 10432-62
KEGG pathway vcz01200
Organism: Vibrio cholerae O27 10432-62 (Prokaryotes > Bacteria > other Gammaproteobacteria > Vibrio)
Genes are placed on KEGG's reference pathway by orthology. The organism may not use every step.
Class: Pathway map

Carbon metabolism is the most basic aspect of life. This map presents an overall view of central carbon metabolism, where the number of carbons is shown for each compound denoted by a circle, excluding a cofactor (CoA, CoM, THF, or THMPT) that is replaced by an asterisk. The map contains carbon utilization pathways of glycolysis (map00010), pentose phosphate pathway (map00030), and citrate cycle (map00020), and six known carbon fixation pathways (map00710 and map00720) as well as some pathways of methane metabolism (map00680). The six carbon fixation pathways are: (1) reductive pentose phosphate cycle (Calvin cycle) in plants and cyanobacteria that perform oxygenic photosynthesis, (2) reductive citrate cycle in photosynthetic green sulfur bacteria and some chemolithoautotrophs, (3) 3-hydroxypropionate bi-cycle in photosynthetic green nonsulfur bacteria, two variants of 4-hydroxybutyrate pathways in Crenarchaeota called (4) hydroxypropionate-hydroxybutyrate cycle and (5) dicarboxylate-hydroxybutyrate cycle, and (6) reductive acetyl-CoA pathway in methanogenic bacteria.

## Pentose phosphate pathway (Pentose phosphate cycle) (module M00004, complete in this genome)
(1) beta-D-Glucose 6-phosphate => D-Glucono-1,5-lactone 6-phosphate. beta-D-Glucose 6-phosphate + NADP+ <=> D-Glucono-1,5-lactone 6-phosphate + NADPH + H+ (R02736, EC 1.1.1.363, 1.1.1.49). Catalysed by glucose-6-phosphate 1-dehydrogenase: zwf (VAB027_1219). Alternatively: beta-D-Glucose 6-phosphate + NAD+ <=> D-Glucono-1,5-lactone 6-phosphate + NADH + H+ (R10907, EC 1.1.1.363). Catalysed by glucose-6-phosphate 1-dehydrogenase: zwf.
(2) D-Glucono-1,5-lactone 6-phosphate => 6-Phospho-D-gluconate. D-Glucono-1,5-lactone 6-phosphate + H2O <=> 6-Phospho-D-gluconate (R02035, EC 3.1.1.31). Catalysed by 6-phosphogluconolactonase: VAB027_1218.
(3) 6-Phospho-D-gluconate => D-Ribulose 5-phosphate. 6-Phospho-D-gluconate + NADP+ <=> D-Ribulose 5-phosphate + CO2 + NADPH + H+ (R01528, EC 1.1.1.44). Catalysed by 6-phosphogluconate dehydrogenase: gnd (VAB027_1217). Alternatively: 6-Phospho-D-gluconate + NAD+ <=> D-Ribulose 5-phosphate + CO2 + NADH + H+ (R10221, EC 1.1.1.343). Catalysed by 6-phosphogluconate dehydrogenase: gnd.
(4) D-Ribulose 5-phosphate <=> D-Xylulose 5-phosphate (R01529, EC 5.1.3.1). Catalysed by ribulose-phosphate 3-epimerase: rpe (VAB027_265).
(5) From the product of step 3: D-Ribulose 5-phosphate <=> D-Ribose 5-phosphate. D-Ribose 5-phosphate <=> D-Ribulose 5-phosphate (R01056, EC 5.3.1.6). Catalysed by ribose 5-phosphate isomerase A: rpiA (VAB027_3104).
(6) D-Ribose 5-phosphate + D-Xylulose 5-phosphate <=> Sedoheptulose 7-phosphate + D-Glyceraldehyde 3-phosphate. Sedoheptulose 7-phosphate + D-Glyceraldehyde 3-phosphate <=> D-Ribose 5-phosphate + D-Xylulose 5-phosphate (R01641, EC 2.2.1.1). Catalysed by transketolase: tkt (VAB027_3350), tkt (VAB027_543).
(7) Sedoheptulose 7-phosphate + D-Glyceraldehyde 3-phosphate <=> D-Erythrose 4-phosphate + D-Fructose 6-phosphate (R08575, EC 2.2.1.2). Catalysed by transaldolase: tal (VAB027_544).
(8) D-Erythrose 4-phosphate + D-Xylulose 5-phosphate <=> D-Fructose 6-phosphate + D-Glyceraldehyde 3-phosphate. D-Fructose 6-phosphate + D-Glyceraldehyde 3-phosphate <=> D-Erythrose 4-phosphate + D-Xylulose 5-phosphate (R01067, EC 2.2.1.1). Catalysed by transketolase: tkt.
(9) D-Fructose 6-phosphate <=> alpha-D-Glucose 6-phosphate. alpha-D-Glucose 6-phosphate <=> D-Fructose 6-phosphate (R13199, EC 5.3.1.9). Catalysed by glucose-6-phosphate isomerase: VAB027_3459.
(10) alpha-D-Glucose 6-phosphate <=> beta-D-Glucose 6-phosphate (R02739, EC 5.3.1.9). Catalysed by glucose-6-phosphate isomerase: VAB027_3459.

## Citrate cycle (TCA cycle, Krebs cycle) (module M00009, complete in this genome)
(1) Acetyl-CoA + Oxaloacetate <=> Citrate. Citrate + CoA <=> Acetyl-CoA + H2O + Oxaloacetate (R00351, EC 2.3.3.1, 2.3.3.5). Catalysed by citrate synthase: gltA (VAB027_2728); 2-methylcitrate synthase: VAB027_2015.
(2) Citrate => Isocitrate. Citrate <=> cis-Aconitate + H2O (R01325, EC 4.2.1.3). Catalysed by aconitate hydratase 2 / 2-methylisocitrate dehydratase: acnB (VAB027_3244). Then: Isocitrate <=> cis-Aconitate + H2O (R01900, EC 4.2.1.3). Catalysed by aconitate hydratase 2 / 2-methylisocitrate dehydratase: acnB. Alternatively: Citrate <=> Isocitrate (R01324, EC 4.2.1.3). Catalysed by aconitate hydratase 2 / 2-methylisocitrate dehydratase: acnB.
(3) Isocitrate => 2-Oxoglutarate. Isocitrate + NADP+ <=> Oxalosuccinate + NADPH + H+ (R01899, EC 1.1.1.42). Catalysed by isocitrate dehydrogenase: VAB027_1822. Then: Oxalosuccinate <=> 2-Oxoglutarate + CO2 (R00268, EC 1.1.1.42). Catalysed by isocitrate dehydrogenase: VAB027_1822. Alternatively: Isocitrate + NADP+ <=> 2-Oxoglutarate + CO2 + NADPH + H+ (R00267, EC 1.1.1.42). Catalysed by isocitrate dehydrogenase: VAB027_1822.
(4) 2-Oxoglutarate + Enzyme N6-(lipoyl)lysine => [Dihydrolipoyllysine-residue succinyltransferase] S-succinyldihydrolipoyllysine. 2-Oxoglutarate + Thiamin diphosphate <=> 3-Carboxy-1-hydroxypropyl-ThPP + CO2 (R00621, EC 1.2.4.2). Catalysed by 2-oxoglutarate dehydrogenase E1 component: sucA (VAB027_2723). Then: 3-Carboxy-1-hydroxypropyl-ThPP + Enzyme N6-(lipoyl)lysine <=> [Dihydrolipoyllysine-residue succinyltransferase] S-succinyldihydrolipoyllysine + Thiamin diphosphate (R03316, EC 1.2.4.2). Catalysed by 2-oxoglutarate dehydrogenase E1 component: sucA. Alternatively: 2-Oxoglutarate + Enzyme N6-(lipoyl)lysine <=> [Dihydrolipoyllysine-residue succinyltransferase] S-succinyldihydrolipoyllysine + CO2 (R01700, EC 1.2.4.2). Catalysed by 2-oxoglutarate dehydrogenase E1 component: sucA.
(5) [Dihydrolipoyllysine-residue succinyltransferase] S-succinyldihydrolipoyllysine => Succinyl-CoA + Enzyme N6-(dihydrolipoyl)lysine. Succinyl-CoA + Enzyme N6-(dihydrolipoyl)lysine <=> CoA + [Dihydrolipoyllysine-residue succinyltransferase] S-succinyldihydrolipoyllysine (R02570, EC 2.3.1.61). Catalysed by 2-oxoglutarate dehydrogenase E2 component (dihydrolipoamide succinyltransferase): sucB (VAB027_2722).
(6) Enzyme N6-(dihydrolipoyl)lysine => Enzyme N6-(lipoyl)lysine. Enzyme N6-(dihydrolipoyl)lysine + NAD+ <=> Enzyme N6-(lipoyl)lysine + NADH + H+ (R07618, EC 1.8.1.4). Catalysed by dihydrolipoyl dehydrogenase: VAB027_252, lpdA (VAB027_3037).
(7) Succinyl-CoA <=> Succinate. ATP + Succinate + CoA <=> ADP + Orthophosphate + Succinyl-CoA (R00405, EC 6.2.1.5). Catalysed by succinyl-CoA synthetase alpha subunit: sucD (VAB027_2720); succinyl-CoA synthetase beta subunit: sucC (VAB027_2721).
(8) Succinate <=> Fumarate. Quinone + Succinate <=> Hydroquinone + Fumarate (R02164, EC 1.3.5.1). Catalysed by succinate dehydrogenase flavoprotein subunit: sdhA (VAB027_2725); succinate dehydrogenase iron-sulfur subunit: VAB027_2724; succinate dehydrogenase cytochrome b subunit: sdhC (VAB027_2727); succinate dehydrogenase membrane anchor subunit: sdhD (VAB027_2726); succinate dehydrogenase flavoprotein subunit: frdA (VAB027_238); succinate dehydrogenase iron-sulfur subunit: VAB027_237; succinate dehydrogenase subunit C: VAB027_236; succinate dehydrogenase subunit D: VAB027_235.
(9) Fumarate <=> (S)-Malate. (S)-Malate <=> Fumarate + H2O (R01082, EC 4.2.1.2). Catalysed by fumarate hydratase, class I: VAB027_1980; fumarate hydratase, class II: VAB027_2213.
(10) (S)-Malate <=> Oxaloacetate. (S)-Malate + NAD+ <=> Oxaloacetate + NADH + H+ (R00342, EC 1.1.1.37). Catalysed by malate dehydrogenase: mdh (VAB027_3399).

## Glycolysis, core module involving three-carbon compounds (module M00002, complete in this genome)
(1) Glycerone phosphate <=> D-Glyceraldehyde 3-phosphate. D-Glyceraldehyde 3-phosphate <=> Glycerone phosphate (R01015, EC 5.3.1.1). Catalysed by triosephosphate isomerase (TIM): tpiA (VAB027_225).
(2) D-Glyceraldehyde 3-phosphate <=> 3-Phospho-D-glyceroyl phosphate. D-Glyceraldehyde 3-phosphate + Orthophosphate + NAD+ <=> 3-Phospho-D-glyceroyl phosphate + NADH + H+ (R01061, EC 1.2.1.12). Catalysed by glyceraldehyde 3-phosphate dehydrogenase (phosphorylating): gap (VAB027_2634), gap (VAB027_346).
(3) 3-Phospho-D-glyceroyl phosphate <=> 3-Phospho-D-glycerate. ATP + 3-Phospho-D-glycerate <=> ADP + 3-Phospho-D-glyceroyl phosphate (R01512, EC 2.7.2.3). Catalysed by phosphoglycerate kinase: VAB027_3346.
(4) 3-Phospho-D-glycerate <=> 2-Phospho-D-glycerate. 2-Phospho-D-glycerate <=> 3-Phospho-D-glycerate (R01518, EC 5.4.2.12). Catalysed by 2,3-bisphosphoglycerate-independent phosphoglycerate mutase: gpmI (VAB027_3505).
(5) 2-Phospho-D-glycerate <=> Phosphoenolpyruvate. 2-Phospho-D-glycerate <=> Phosphoenolpyruvate + H2O (R00658, EC 4.2.1.11). Catalysed by enolase 1/2/3: eno (VAB027_3074).
(6) Phosphoenolpyruvate => Pyruvate. ATP + Pyruvate <=> ADP + Phosphoenolpyruvate (R00200, EC 2.7.1.40). Catalysed by pyruvate kinase: pyk (VAB027_2642), pyk (VAB027_3338), pyk (VAB027_469).

## Methylcitrate cycle (module M00982, complete in this genome)
(1) Oxaloacetate + Propanoyl-CoA <=> 2-Methylcitrate. 2-Methylcitrate + CoA <=> Propanoyl-CoA + Oxaloacetate + H2O (R00931, EC 2.3.3.5). Catalysed by 2-methylcitrate synthase: VAB027_2015.
(2) 2-Methylcitrate => 2-Methyl-trans-aconitate. 2-Methylcitrate <=> 2-Methyl-trans-aconitate + H2O (R11263, EC 4.2.1.117). Catalysed by 2-methylcitrate dehydratase (2-methyl-trans-aconitate forming): acnD (VAB027_2016).
(3) 2-Methyl-trans-aconitate <=> (Z)-But-2-ene-1,2,3-tricarboxylate (R11264, EC 5.3.3.-). Catalysed by 2-methylaconitate isomerase: prpF (VAB027_2017).
(4) (Z)-But-2-ene-1,2,3-tricarboxylate <=> (2S,3R)-3-Hydroxybutane-1,2,3-tricarboxylate. (2S,3R)-3-Hydroxybutane-1,2,3-tricarboxylate <=> (Z)-But-2-ene-1,2,3-tricarboxylate + H2O (R04425, EC 4.2.1.99). Catalysed by aconitate hydratase 2 / 2-methylisocitrate dehydratase: acnB.
(5) (2S,3R)-3-Hydroxybutane-1,2,3-tricarboxylate <=> Succinate. (2S,3R)-3-Hydroxybutane-1,2,3-tricarboxylate <=> Pyruvate + Succinate (R00409, EC 4.1.3.30). Catalysed by isocitrate/methylisocitrate lyase: aceA (VAB027_1394); methylisocitrate lyase: prpB (VAB027_2013).
(6) Succinate <=> Fumarate. Reaction R02164 (sdhA, VAB027_2724, sdhC, sdhD, frdA, VAB027_237, VAB027_236, VAB027_235), as in step 8 of module M00009.
(7) Fumarate <=> (S)-Malate. Reaction R01082 (VAB027_1980, VAB027_2213), as in step 9 of module M00009.
(8) (S)-Malate <=> Oxaloacetate. Reaction R00342 (mdh), as in step 10 of module M00009.

## Glyoxylate cycle (module M00012, complete in this genome)
(1) Acetyl-CoA + Oxaloacetate <=> Citrate. Reaction R00351 (gltA, VAB027_2015), as in step 1 of module M00009.
(2) Citrate => cis-Aconitate. Reaction R01325 (acnB), as in step 2 of module M00009.
(3) cis-Aconitate => Isocitrate. Reaction R01900 (acnB), as in step 2 of module M00009.
(4) Isocitrate => Glyoxylate. Isocitrate <=> Succinate + Glyoxylate (R00479, EC 4.1.3.1). Catalysed by isocitrate/methylisocitrate lyase: aceA.
(5) Acetyl-CoA + Glyoxylate <=> (S)-Malate. (S)-Malate + CoA <=> Acetyl-CoA + H2O + Glyoxylate (R00472, EC 2.3.3.9). Catalysed by malate synthase: aceB (VAB027_1393).
(6) (S)-Malate <=> Oxaloacetate. Reaction R00342 (mdh), as in step 10 of module M00009.

## Entner-Doudoroff pathway, glucose-6P => glyceraldehyde-3P + pyruvate (module M00008, complete in this genome)
(1) beta-D-Glucose 6-phosphate => D-Glucono-1,5-lactone 6-phosphate. Reaction R02736 (zwf), as in step 1 of module M00004.
(2) D-Glucono-1,5-lactone 6-phosphate => 6-Phospho-D-gluconate. Reaction R02035 (VAB027_1218), as in step 2 of module M00004.
(3) 6-Phospho-D-gluconate => 2-Dehydro-3-deoxy-6-phospho-D-gluconate. 6-Phospho-D-gluconate <=> 2-Dehydro-3-deoxy-6-phospho-D-gluconate + H2O (R02036, EC 4.2.1.12). Catalysed by phosphogluconate dehydratase: edd (VAB027_3558).
(4) 2-Dehydro-3-deoxy-6-phospho-D-gluconate <=> D-Glyceraldehyde 3-phosphate + Pyruvate (R05605, EC 4.1.2.14). Catalysed by 2-dehydro-3-deoxyphosphogluconate aldolase / (4S)-4-hydroxy-2-oxoglutarate aldolase: eda (VAB027_3561).

## Glycine cleavage system (module M00621, complete in this genome)
(1) Glycine + Lipoylprotein <=> [Protein]-S8-aminomethyldihydrolipoyllysine + CO2 (R03425, EC 1.4.4.2). Catalysed by glycine cleavage system P protein (glycine dehydrogenase): gcvP (VAB027_777).
(2) [Protein]-S8-aminomethyldihydrolipoyllysine + Tetrahydrofolate <=> Dihydrolipoylprotein + 5,10-Methylenetetrahydrofolate + Ammonia (R04125, EC 2.1.2.10). Catalysed by glycine cleavage system T protein (aminomethyltransferase): gcvT (VAB027_773).
(3) Dihydrolipoylprotein => Lipoylprotein. Dihydrolipoylprotein + NAD+ <=> Lipoylprotein + NADH + H+ (R03815, EC 1.8.1.4). Catalysed by dihydrolipoyl dehydrogenase: VAB027_252, lpdA.
(4) From the substrate of step 2: Glycine + Tetrahydrofolate => Ammonia + 5,10-Methylenetetrahydrofolate. Glycine + Tetrahydrofolate + NAD+ <=> 5,10-Methylenetetrahydrofolate + Ammonia + CO2 + NADH + H+ (R01221, EC 1.4.1.27). Catalysed by glycine cleavage system P protein (glycine dehydrogenase): gcvP; dihydrolipoyl dehydrogenase: VAB027_252, lpdA; glycine cleavage system T protein (aminomethyltransferase): gcvT; glycine cleavage system H protein: gcvH (VAB027_776).

## Serine biosynthesis, glycerate-3P => serine (module M00020, complete in this genome)
(1) 3-Phospho-D-glycerate => 3-Phosphonooxypyruvate. 3-Phospho-D-glycerate + NAD+ <=> 3-Phosphonooxypyruvate + NADH + H+ (R01513, EC 1.1.1.95). Catalysed by D-3-phosphoglycerate dehydrogenase / 2-oxoglutarate reductase: VAB027_3105, VAB027_536.
(2) 3-Phosphonooxypyruvate => O-Phospho-L-serine. O-Phospho-L-serine + 2-Oxoglutarate <=> 3-Phosphonooxypyruvate + L-Glutamate (R04173, EC 2.6.1.52). Catalysed by phosphoserine aminotransferase: serC (VAB027_1839).
(3) O-Phospho-L-serine => L-Serine. O-Phospho-L-serine + H2O <=> L-Serine + Orthophosphate (R00582, EC 3.1.3.3). Catalysed by phosphoserine phosphatase: serB (VAB027_2976).

## Pyruvate oxidation, pyruvate => acetyl-CoA (module M00307, complete in this genome)
(1) Pyruvate + Thiamin diphosphate => 2-(alpha-Hydroxyethyl)thiamine diphosphate. Pyruvate + Thiamin diphosphate <=> 2-(alpha-Hydroxyethyl)thiamine diphosphate + CO2 (R00014, EC 1.2.4.1). Catalysed by pyruvate dehydrogenase E1 component: aceE (VAB027_3039).
(2) 2-(alpha-Hydroxyethyl)thiamine diphosphate + Enzyme N6-(lipoyl)lysine <=> [Dihydrolipoyllysine-residue acetyltransferase] S-acetyldihydrolipoyllysine + Thiamin diphosphate (R03270, EC 1.2.4.1). Catalysed by pyruvate dehydrogenase E1 component: aceE.
(3) [Dihydrolipoyllysine-residue acetyltransferase] S-acetyldihydrolipoyllysine => Acetyl-CoA + Enzyme N6-(dihydrolipoyl)lysine. Acetyl-CoA + Enzyme N6-(dihydrolipoyl)lysine <=> CoA + [Dihydrolipoyllysine-residue acetyltransferase] S-acetyldihydrolipoyllysine (R02569, EC 2.3.1.12). Catalysed by pyruvate dehydrogenase E2 component (dihydrolipoyllysine-residue acetyltransferase): aceF (VAB027_3038).
Alternative to steps 1-3: Pyruvate => Acetyl-CoA. Pyruvate + CoA + NAD+ <=> Acetyl-CoA + CO2 + NADH + H+ (R00209, EC 1.2.1.104). Catalysed by pyruvate dehydrogenase E1 component: aceE; dihydrolipoyl dehydrogenase: VAB027_252, lpdA; pyruvate dehydrogenase E2 component (dihydrolipoyllysine-residue acetyltransferase): aceF. Alternatively: 2 Reduced ferredoxin + Acetyl-CoA + CO2 + 2 H+ <=> 2 Oxidized ferredoxin + Pyruvate + CoA (R01196, EC 1.2.7.1). Catalysed by pyruvate-ferredoxin/flavodoxin oxidoreductase: nifJ (VAB027_630). Alternatively: Pyruvate + CoA + Oxidized flavodoxin <=> Acetyl-CoA + CO2 + Reduced flavodoxin (R10866, EC 1.2.8.1). Catalysed by pyruvate-ferredoxin/flavodoxin oxidoreductase: nifJ.
(4) Enzyme N6-(dihydrolipoyl)lysine => Enzyme N6-(lipoyl)lysine. Reaction R07618 (VAB027_252, lpdA), as in step 6 of module M00009.

## Cysteine biosynthesis, serine => cysteine (module M00021, complete in this genome)
(1) L-Serine => O-Acetyl-L-serine. L-Serine + Acetyl-CoA <=> O-Acetyl-L-serine + CoA (R00586, EC 2.3.1.30). Catalysed by serine O-acetyltransferase: VAB027_1610, VAB027_1615, cysE (VAB027_243).
(2) O-Acetyl-L-serine + Hydrogen sulfide => L-Cysteine. O-Acetyl-L-serine + Hydrogen sulfide <=> L-Cysteine + Acetate (R00897, EC 2.5.1.47). Catalysed by cysteine synthase: cysK (VAB027_1656), VAB027_1745.

## Phosphate acetyltransferase-acetate kinase pathway, acetyl-CoA => acetate (module M00579, complete in this genome)
(1) Acetyl-CoA <=> Acetyl phosphate. Acetyl-CoA + Orthophosphate <=> CoA + Acetyl phosphate (R00230, EC 2.3.1.8). Catalysed by phosphate acetyltransferase: pta (VAB027_1778).
(2) Acetyl phosphate <=> Acetate. ATP + Acetate <=> ADP + Acetyl phosphate (R00315, EC 2.7.2.1). Catalysed by acetate kinase: ackA (VAB027_1779), ackA (VAB027_812).

## Reductive pentose phosphate cycle (Calvin cycle) (module M00165, partly present)
(1) CO2 + D-Ribulose 1,5-bisphosphate => 3-Phospho-D-glycerate. Reaction R00024. No gene is listed for this step.
(2) 3-Phospho-D-glycerate <=> 3-Phospho-D-glyceroyl phosphate. Reaction R01512 (VAB027_3346), as in step 3 of module M00002.
(3) 3-Phospho-D-glyceroyl phosphate <=> D-Glyceraldehyde 3-phosphate. Reaction R01061 (gap), as in step 2 of module M00002.
(4) D-Glyceraldehyde 3-phosphate <=> Glycerone phosphate. Reaction R01015 (tpiA), as in step 1 of module M00002.
(5) D-Glyceraldehyde 3-phosphate + Glycerone phosphate <=> D-Fructose 1,6-bisphosphate. D-Fructose 1,6-bisphosphate <=> Glycerone phosphate + D-Glyceraldehyde 3-phosphate (R01068, EC 4.1.2.13). Catalysed by fructose-bisphosphate aldolase, class II: fbaA (VAB027_3345).
(6) D-Fructose 1,6-bisphosphate => D-Fructose 6-phosphate. D-Fructose 1,6-bisphosphate + H2O <=> D-Fructose 6-phosphate + Orthophosphate (R00762, EC 3.1.3.11). Catalysed by fructose-1,6-bisphosphatase I: VAB027_1324.
(7) D-Fructose 6-phosphate + D-Glyceraldehyde 3-phosphate <=> D-Erythrose 4-phosphate + D-Xylulose 5-phosphate. Reaction R01067 (tkt), as in step 8 of module M00004.
(8) D-Erythrose 4-phosphate + Glycerone phosphate => Sedoheptulose 1,7-bisphosphate. Sedoheptulose 1,7-bisphosphate <=> Glycerone phosphate + D-Erythrose 4-phosphate (R01829, EC 4.1.2.13). Catalysed by fructose-bisphosphate aldolase, class II: fbaA.
(9) From the product of step 7: D-Erythrose 4-phosphate + D-Fructose 6-phosphate <=> Sedoheptulose 7-phosphate + D-Glyceraldehyde 3-phosphate. Reaction R08575 (tal), as in step 7 of module M00004.
(10) From the product of step 8: Sedoheptulose 1,7-bisphosphate => Sedoheptulose 7-phosphate. Reaction R01845. No gene is listed for this step.
(11) Sedoheptulose 7-phosphate + D-Glyceraldehyde 3-phosphate <=> D-Ribose 5-phosphate + D-Xylulose 5-phosphate. Reaction R01641 (tkt), as in step 6 of module M00004.
(12) D-Ribose 5-phosphate <=> D-Ribulose 5-phosphate. Reaction R01056 (rpiA), as in step 5 of module M00004.
(13) From the product of step 11: D-Xylulose 5-phosphate <=> D-Ribulose 5-phosphate. Reaction R01529 (rpe), as in step 4 of module M00004.
(14) D-Ribulose 5-phosphate => D-Ribulose 1,5-bisphosphate. ATP + D-Ribulose 5-phosphate <=> ADP + D-Ribulose 1,5-bisphosphate (R01523, EC 2.7.1.19). Catalysed by phosphoribulokinase: VAB027_1257.

## Reductive citrate cycle (Arnon-Buchanan cycle) (module M00173, partly present)
(1) Acetyl-CoA <=> Pyruvate. Reaction R01196 (nifJ), as in the alternative to steps 1-3 of module M00307. Alternatively: Reaction R10866 (nifJ), as in the alternative to steps 1-3 of module M00307.
(2) Pyruvate => Phosphoenolpyruvate. ATP + Pyruvate + H2O <=> AMP + Phosphoenolpyruvate + Orthophosphate (R00199, EC 2.7.9.2). Catalysed by pyruvate, water dikinase: ppsA (VAB027_1141).
(3) Phosphoenolpyruvate => Oxaloacetate. Orthophosphate + Oxaloacetate <=> H2O + Phosphoenolpyruvate + CO2 (R00345, EC 4.1.1.31). Catalysed by phosphoenolpyruvate carboxylase: VAB027_245.
(4) Oxaloacetate <=> (S)-Malate. Reaction R00342 (mdh), as in step 10 of module M00009.
(5) (S)-Malate <=> Fumarate. Reaction R01082 (VAB027_1980, VAB027_2213), as in step 9 of module M00009.
(6) Fumarate <=> Succinate. Reaction R02164 (sdhA, VAB027_2724, sdhC, sdhD, frdA, VAB027_237, VAB027_236, VAB027_235), as in step 8 of module M00009.
(7) Succinate <=> Succinyl-CoA. Reaction R00405 (sucD, sucC), as in step 7 of module M00009.
(8) Succinyl-CoA <=> 2-Oxoglutarate. Reaction R01197. No gene is listed for this step.
(9) 2-Oxoglutarate <=> Isocitrate. Reaction R00267 (VAB027_1822), as in step 3 of module M00009.
(10) Isocitrate => cis-Aconitate. Reaction R01900 (acnB), as in step 2 of module M00009.
(11) cis-Aconitate => Citrate. Reaction R01325 (acnB), as in step 2 of module M00009.
(12) Citrate => (3S)-Citryl-CoA. Reaction R01322. No gene is listed for this step.
(13) (3S)-Citryl-CoA => Oxaloacetate + Acetyl-CoA. Reaction R00354. No gene is listed for this step.

## Photorespiration (module M00532, partly present)
(1) D-Ribulose 1,5-bisphosphate => 2-Phosphoglycolate + 3-Phospho-D-glycerate. Reaction R03140. No gene is listed for this step.
(2) 2-Phosphoglycolate => Glycolate. Reaction R01334. No gene is listed for this step.
(3) Glycolate + Oxygen => Glyoxylate + Hydrogen peroxide. Reaction R00475. No gene is listed for this step.
(4) Hydrogen peroxide => Oxygen. 2 Hydrogen peroxide <=> Oxygen + 2 H2O (R00009, EC 1.11.1.6). Catalysed by catalase: VAB027_2225.
(5) From the product of step 3: Glyoxylate + L-Glutamate => 2-Oxoglutarate + Glycine. Glycine + 2-Oxoglutarate <=> Glyoxylate + L-Glutamate (R00372, EC 2.6.1.44). Catalysed by alanine-glyoxylate transaminase / serine-glyoxylate transaminase / serine-pyruvate transaminase: VAB027_3439.
Alternative to step 5: Glyoxylate => Glycine. L-Alanine + Glyoxylate <=> Pyruvate + Glycine (R00369, EC 2.6.1.44). Catalysed by alanine-glyoxylate transaminase / serine-glyoxylate transaminase / serine-pyruvate transaminase: VAB027_3439.
(6) Glycine => L-Serine. 5,10-Methylenetetrahydrofolate + Glycine + H2O <=> Tetrahydrofolate + L-Serine (R00945, EC 2.1.2.1). Catalysed by glycine hydroxymethyltransferase: VAB027_1632, VAB027_775.
(7) L-Serine + Glyoxylate <=> Hydroxypyruvate + Glycine (R00588, EC 2.6.1.45). Catalysed by alanine-glyoxylate transaminase / serine-glyoxylate transaminase / serine-pyruvate transaminase: VAB027_3439.
(8) Hydroxypyruvate => D-Glycerate. D-Glycerate + NAD+ <=> Hydroxypyruvate + NADH + H+ (R01388, EC 1.1.1.29). Catalysed by glycerate dehydrogenase: VAB027_1360.
(9) D-Glycerate => 3-Phospho-D-glycerate. Reaction R01514. No gene is listed for this step.
(10) From the product of step 7: Glycine => Ammonia. Reaction R01221 (gcvP, VAB027_252, lpdA, gcvT, gcvH), as in step 4 of module M00621.

## Further reactions
Acetyl-CoA => Malonyl-CoA. ATP + Acetyl-CoA + HCO3- <=> ADP + Orthophosphate + Malonyl-CoA (R00742, EC 6.4.1.2). Catalysed by acetyl-CoA carboxylase, biotin carboxylase subunit: accC (VAB027_3551); acetyl-CoA carboxylase carboxyl transferase subunit alpha: accA (VAB027_2885); acetyl-CoA carboxylase carboxyl transferase subunit beta: accD (VAB027_1685); acetyl-CoA carboxylase biotin carboxyl carrier protein: accB (VAB027_3550).
3-Hydroxypropionyl-CoA => Propenoyl-CoA. 3-Hydroxypropionyl-CoA <=> Propenoyl-CoA + H2O (R03045, EC 4.2.1.17). Catalysed by 3-hydroxyacyl-CoA dehydrogenase / enoyl-CoA hydratase / 3-hydroxybutyryl-CoA epimerase: fadJ (VAB027_1728); 3-hydroxyacyl-CoA dehydrogenase / enoyl-CoA hydratase / 3-hydroxybutyryl-CoA epimerase / enoyl-CoA isomerase: fadB (VAB027_3712).
Crotonoyl-CoA <=> (S)-3-Hydroxybutanoyl-CoA. (S)-3-Hydroxybutanoyl-CoA <=> Crotonoyl-CoA + H2O (R03026, EC 4.2.1.17). Catalysed by 3-hydroxyacyl-CoA dehydrogenase / enoyl-CoA hydratase / 3-hydroxybutyryl-CoA epimerase: fadJ; 3-hydroxyacyl-CoA dehydrogenase / enoyl-CoA hydratase / 3-hydroxybutyryl-CoA epimerase / enoyl-CoA isomerase: fadB.
(S)-3-Hydroxybutanoyl-CoA <=> Acetoacetyl-CoA. (S)-3-Hydroxybutanoyl-CoA + NAD+ <=> Acetoacetyl-CoA + NADH + H+ (R01975, EC 1.1.1.35). Catalysed by 3-hydroxyacyl-CoA dehydrogenase / enoyl-CoA hydratase / 3-hydroxybutyryl-CoA epimerase: fadJ; 3-hydroxyacyl-CoA dehydrogenase / enoyl-CoA hydratase / 3-hydroxybutyryl-CoA epimerase / enoyl-CoA isomerase: fadB.
Acetoacetyl-CoA <=> Acetyl-CoA. 2 Acetyl-CoA <=> CoA + Acetoacetyl-CoA (R00238, EC 2.3.1.9). Catalysed by acetyl-CoA C-acetyltransferase: VAB027_484.
Acetoacetyl-CoA <=> (R)-3-Hydroxybutanoyl-CoA. (R)-3-Hydroxybutanoyl-CoA + NADP+ <=> Acetoacetyl-CoA + NADPH + H+ (R01977, EC 1.1.1.36). Catalysed by acetoacetyl-CoA reductase: phbB (VAB027_483).
D-Fructose 6-phosphate => D-Fructose 1,6-bisphosphate. ATP + D-Fructose 6-phosphate <=> ADP + D-Fructose 1,6-bisphosphate (R00756, EC 2.7.1.11). Catalysed by 6-phosphofructokinase 1: pfkA (VAB027_207).
(S)-Malate <=> Pyruvate. (S)-Malate + NAD+ <=> Pyruvate + CO2 + NADH + H+ (R00214, EC 1.1.1.38). Catalysed by malate dehydrogenase (oxaloacetate-decarboxylating): VAB027_1867.
Acetate => Acetyl-CoA. ATP + Acetate + CoA <=> AMP + Diphosphate + Acetyl-CoA (R00235, EC 6.2.1.1). Catalysed by acetyl-CoA synthetase: acs (VAB027_3548).
Formate + Tetrahydrofolate => 10-Formyltetrahydrofolate. Tetrahydrofolate + Formate + ATP <=> ADP + Orthophosphate + 10-Formyltetrahydrofolate (R00943, EC 6.3.4.3). Catalysed by formate--tetrahydrofolate ligase: VAB027_552.
10-Formyltetrahydrofolate => 5,10-Methenyltetrahydrofolate. 5,10-Methenyltetrahydrofolate + H2O <=> 10-Formyltetrahydrofolate + H+ (R01655, EC 3.5.4.9). Catalysed by methylenetetrahydrofolate dehydrogenase (NADP+) / methenyltetrahydrofolate cyclohydrolase: folD (VAB027_2585).
5,10-Methenyltetrahydrofolate => 5,10-Methylenetetrahydrofolate. 5,10-Methylenetetrahydrofolate + NADP+ <=> 5,10-Methenyltetrahydrofolate + NADPH (R01220, EC 1.5.1.5). Catalysed by methylenetetrahydrofolate dehydrogenase (NADP+) / methenyltetrahydrofolate cyclohydrolase: folD.
5,10-Methylenetetrahydrofolate => 5-Methyltetrahydrofolate. 5-Methyltetrahydrofolate + NAD+ <=> 5,10-Methylenetetrahydrofolate + NADH + H+ (R07168, EC 1.5.1.54). Catalysed by methylenetetrahydrofolate reductase (NADH): metF (VAB027_211).
Oxaloacetate => Phosphoenolpyruvate. ATP + Oxaloacetate <=> ADP + Phosphoenolpyruvate + CO2 (R00341, EC 4.1.1.49). Catalysed by phosphoenolpyruvate carboxykinase (ATP): pckA (VAB027_156).
(S)-Malate <=> Pyruvate + CO2. (S)-Malate + NADP+ <=> Pyruvate + CO2 + NADPH + H+ (R00216, EC 1.1.1.40). Catalysed by malate dehydrogenase (oxaloacetate-decarboxylating)(NADP+): VAB027_215.
D-Ribose 5-phosphate <=> 5-Phospho-alpha-D-ribose 1-diphosphate. ATP + D-Ribose 5-phosphate <=> AMP + 5-Phospho-alpha-D-ribose 1-diphosphate (R01049, EC 2.7.6.1). Catalysed by ribose-phosphate pyrophosphokinase: prs (VAB027_2809).
Crotonoyl-CoA => Butanoyl-CoA. Butanoyl-CoA + NAD+ <=> Crotonoyl-CoA + NADH + H+ (R01171, EC 1.3.1.44). Catalysed by enoyl-[acyl-carrier protein] reductase / trans-2-enoyl-CoA reductase (NAD+): VAB027_2379, VAB027_393.
2-Oxoglutarate => Succinyl-CoA. 2-Oxoglutarate + CoA + NAD+ <=> Succinyl-CoA + CO2 + NADH + H+ (R08549, EC 1.2.1.105). Catalysed by 2-oxoglutarate dehydrogenase E1 component: sucA; dihydrolipoyl dehydrogenase: VAB027_252, lpdA; 2-oxoglutarate dehydrogenase E2 component (dihydrolipoamide succinyltransferase): sucB.
alpha-D-Glucose 6-phosphate <=> beta-D-Fructose 6-phosphate (R02740, EC 5.3.1.9). Catalysed by glucose-6-phosphate isomerase: VAB027_3459.
L-Serine => Ammonia + Pyruvate. L-Serine <=> Pyruvate + Ammonia (R00220, EC 4.3.1.17, 4.3.1.19). Catalysed by L-serine dehydratase: VAB027_1976; threonine dehydratase: ilvA (VAB027_16).
Formate => CO2. Formate + NAD+ <=> H+ + CO2 + NADH (R00519, EC 1.17.1.9). Catalysed by formate dehydrogenase major subunit: VAB027_2159; formate dehydrogenase iron-sulfur subunit: VAB027_2158; formate dehydrogenase subunit gamma: VAB027_2157.
D-Gluconic acid => 6-Phospho-D-gluconate. ATP + D-Gluconic acid <=> ADP + 6-Phospho-D-gluconate (R01737, EC 2.7.1.12). Catalysed by gluconokinase: VAB027_3559.

## Modules complete in this genome
Serine biosynthesis, glycerate-3P => serine (M00020)
Cysteine biosynthesis, serine => cysteine (M00021)
Citrate cycle, first carbon oxidation, oxaloacetate => 2-oxoglutarate (M00010)
Citrate cycle, second carbon oxidation, 2-oxoglutarate => oxaloacetate (M00011)
Glyoxylate cycle (M00012)
Glycolysis, core module involving three-carbon compounds (M00002)
Pentose phosphate pathway (Pentose phosphate cycle) (M00004)
PRPP biosynthesis, ribose-5P => PRPP (M00005)
Pentose phosphate pathway, oxidative phase, glucose-6P => ribulose-5P (M00006)
Pentose phosphate pathway, non-oxidative phase, fructose-6P => ribose-5P (M00007)
Entner-Doudoroff pathway, glucose-6P => glyceraldehyde-3P + pyruvate (M00008)
Citrate cycle (TCA cycle, Krebs cycle) (M00009)
Glycine cleavage system (M00621)
Phosphate acetyltransferase-acetate kinase pathway, acetyl-CoA => acetate (M00579)
CAM (Crassulacean acid metabolism), dark (M00168)
Pyruvate oxidation, pyruvate => acetyl-CoA (M00307)
Methylcitrate cycle (M00982)
